Propanoate metabolism in Lachnospiraceae bacterium 2 1 46FAA
Subsystem of AGORA2 Lachnospiraceae bacterium 2 1 46FAA, a genome-scale metabolic model of Lachnospiraceae bacterium 2 1 46FAA, version 2.01. It holds 3 reactions and 5 genes.
Reactions are grouped by the subsystem they have in other AGORA2 strains.

1. 2-Oxobutanoate formate lyase, EC 2.3.1.54
   2-Oxobutanoate + CoA → Formate + Propanoyl-CoA  (cytoplasm)
   Genes: Lachnospiraceae_bacterium_2_1_46FAA__.RAST.CDS.282 or Lachnospiraceae_bacterium_2_1_46FAA__.RAST.CDS.502 or Lachnospiraceae_bacterium_2_1_46FAA__.RAST.CDS.503

2. Phosphate acetyltransferase, EC 2.3.1.8
   phosphate + Propanoyl-CoA → CoA + Propanoyl phosphate  (cytoplasm)
   Genes: Lachnospiraceae_bacterium_2_1_46FAA__.RAST.CDS.1054

3. Propionate kinase, EC 2.7.2.1
   ADP + Propanoyl phosphate ⇌ ATP + Propionate  (cytoplasm)
   Genes: Lachnospiraceae_bacterium_2_1_46FAA__.RAST.CDS.1053